Pyruvate metabolism in an organism or community that the file does not name
Subsystem of PR_BR_Cellulose (itsamit/BovineGut), a genome-scale metabolic model of an organism or community that the file does not name. It holds 9 reactions and 15 genes.
The model file names no subsystems; reactions are grouped by the subsystem or pathway that their identifiers have in BiGG, VMH, KEGG or MetaCyc, so a group may be only a fragment of its pathway.

- Phosphate + Oxaloacetate + H+ ⇌ H2O + CO2 + Phosphoenolpyruvate in the c0br. phosphate oxaloacetate carboxy lyase adding phosphatephosphoenolpyruvate forming (EC 4.1.1.31), encoded by fig|6666666.1104739.peg.1152.
- 2 Cytochrome c3+ + L-Lactate ⇌ 2 Cytochrome c2+ + Pyruvate + 2 H+ in the c0br. (S)-Lactate:ferricytochrome-c 2-oxidoreductase (EC 1.1.2.3), encoded by fig|6666666.1104739.peg.590.
- Acetyl-CoA + Formate ⇌ CoA + Pyruvate in the c0br. Acetyl-CoA:formate C-acetyltransferase (EC 2.3.1.54), encoded by fig|6666666.1104739.peg.449 or fig|6666666.1104739.peg.448.
- Oxaloacetate + H+ → CO2 + Pyruvate in the c0pr. oxaloacetate carboxy lyase pyruvate forming (EC 1.1.1.38, 1.1.1.40, 4.1.1.112), encoded by fig|6666666.670881.peg.1733.
- H2O + ATP + Pyruvate → Phosphate + AMP + Phosphoenolpyruvate + 3 H+ in the c0pr. ATP:pyruvate,water phosphotransferase (EC 2.7.9.2), encoded by fig|6666666.670881.peg.2180.
- ATP + Phosphate + Pyruvate ⇌ PPi + AMP + Phosphoenolpyruvate + 2 H+ in the c0pr. ATP pyruvate phosphate phosphotransferase (EC 2.7.9.1), encoded by fig|6666666.670881.peg.1590.
- Acetyl-CoA + Formate ⇌ CoA + Pyruvate in the c0pr. Acetyl-CoA:formate C-acetyltransferase (EC 2.3.1.54), encoded by fig|6666666.670881.peg.1312 or fig|6666666.670881.peg.1615 or fig|6666666.670881.peg.134 or fig|6666666.670881.peg.1313 or fig|6666666.670881.peg.1614.
- NADP + L-Malate → NADPH + CO2 + Pyruvate in the c0pr. (S)-Malate:NADP+ oxidoreductase(oxaloacetate-decarboxylating) (EC 1.1.1.40), encoded by fig|6666666.670881.peg.1281 or fig|6666666.670881.peg.1282.
- L-Lactate ⇌ Formate + Acetaldehyde in the c0pr. S lactate acetaldehyde lyase formate forming (EC 4.1.2.36), encoded by fig|6666666.670881.peg.2600.

Genes: fig|6666666.1104739.peg.1152, fig|6666666.1104739.peg.590, fig|6666666.1104739.peg.449, fig|6666666.1104739.peg.448, fig|6666666.670881.peg.2180, fig|6666666.670881.peg.1733, fig|6666666.670881.peg.1590, fig|6666666.670881.peg.1281, fig|6666666.670881.peg.1282, fig|6666666.670881.peg.2600, fig|6666666.670881.peg.1312, fig|6666666.670881.peg.1615, fig|6666666.670881.peg.134, fig|6666666.670881.peg.1313, fig|6666666.670881.peg.1614